A KEGG organism pathway
Organism: Mycobacterium tuberculosis CTRI-2 (Prokaryotes > Bacteria > Actinomycetota > Mycobacterium) (part 2 of 2)
Genes are placed on KEGG's reference pathway by orthology. The organism may not use every step.

Further reactions:
D-Fructose 6-phosphate <=> D-Fructose 1,6-bisphosphate. Diphosphate + D-Fructose 6-phosphate <=> Orthophosphate + D-Fructose 1,6-bisphosphate (R00764, EC 2.7.1.90). Catalysed by ATP-dependent phosphofructokinase / diphosphate-dependent phosphofructokinase: pfkA.
D-Ribose 5-phosphate <=> 5-Phospho-alpha-D-ribose 1-diphosphate. ATP + D-Ribose 5-phosphate <=> AMP + 5-Phospho-alpha-D-ribose 1-diphosphate (R01049, EC 2.7.6.1). Catalysed by ribose-phosphate pyrophosphokinase: prsA (MTCTRI2_1042).
L-Serine <=> O-Acetyl-L-serine. L-Serine + Acetyl-CoA <=> O-Acetyl-L-serine + CoA (R00586, EC 2.3.1.30). Catalysed by serine O-acetyltransferase: cysE (MTCTRI2_2377).
Hydrogen sulfide + O-Acetyl-L-serine <=> Acetate + L-Cysteine. O-Acetyl-L-serine + Hydrogen sulfide <=> L-Cysteine + Acetate (R00897, EC 2.5.1.47). Catalysed by cysteine synthase: cysK1 (MTCTRI2_2376), MTCTRI2_3753.
L-Serine <=> 5,10-Methylenetetrahydromethanopterin. L-Serine + 5,6,7,8-Tetrahydromethanopterin <=> 5,10-Methylenetetrahydromethanopterin + Glycine + H2O (R09099, EC 2.1.2.1). Catalysed by glycine hydroxymethyltransferase: glyA.
2-Phospho-D-glycerate <=> 3-Phospho-D-glycerate (R01518, EC 5.4.2.11). Catalysed by 2,3-bisphosphoglycerate-dependent phosphoglycerate mutase: gpmA (MTCTRI2_0494).
alpha-D-Glucose 6-phosphate <=> beta-D-Fructose 6-phosphate (R02740, EC 5.3.1.9). Catalysed by glucose-6-phosphate isomerase: pgi.
S-(Hydroxymethyl)glutathione <=> S-Formylglutathione. S-(Hydroxymethyl)glutathione + NAD+ <=> S-Formylglutathione + NADH + H+ (R06983, EC 1.1.1.284). Catalysed by S-(hydroxymethyl)glutathione dehydrogenase / alcohol dehydrogenase: adhB (MTCTRI2_0780).
L-Aspartate 4-semialdehyde <=> (2S,4S)-4-Hydroxy-2,3,4,5-tetrahydrodipicolinate. L-Aspartate 4-semialdehyde + Pyruvate <=> (2S,4S)-4-Hydroxy-2,3,4,5-tetrahydrodipicolinate + H2O (R10147, EC 4.3.3.7). Catalysed by 4-hydroxy-tetrahydrodipicolinate synthase: dapA (MTCTRI2_2806).
3-Hydroxypimeloyl-CoA <=> 3-Oxopimeloyl-CoA. 3-Hydroxypimeloyl-CoA + NAD+ <=> 3-Oxopimeloyl-CoA + NADH + H+ (R05305, EC 1.1.1.35). Catalysed by 3-hydroxyacyl-CoA dehydrogenase / enoyl-CoA hydratase / 3-hydroxybutyryl-CoA epimerase: fadB.
3-Oxopimeloyl-CoA <=> Glutaryl-CoA. 3-Oxopimeloyl-CoA + CoA <=> Glutaryl-CoA + Acetyl-CoA (R05586, EC 2.3.1.16). Catalysed by acetyl-CoA acyltransferase: fadA5, fadA6, ltp1.
Urea <=> HCO3- + Ammonia. Urea + 2 H2O <=> HCO3- + 2 Ammonia (R13420, EC 3.5.1.5). Catalysed by urease subunit alpha: ureC (MTCTRI2_1882); urease subunit beta: ureB (MTCTRI2_1881); urease subunit gamma: ureA (MTCTRI2_1880).
Ammonia <=> L-Glutamine. ATP + L-Glutamate + Ammonia <=> ADP + Orthophosphate + L-Glutamine (R00253, EC 6.3.1.2). Catalysed by glutamine synthetase: glnA3 (MTCTRI2_1910), glnA1 (MTCTRI2_2256), glnA2 (MTCTRI2_2258), glnA4 (MTCTRI2_2917).
Acrylic acid <=> Acrylamide. Acrylic acid + Ammonia <=> Acrylamide + H2O (R05551, EC 3.5.1.4). Catalysed by amidase: amiB2 (MTCTRI2_1294), amiA2 (MTCTRI2_2406), amiC (MTCTRI2_2944), MTCTRI2_3238, amiD (MTCTRI2_3448).
3'-Phosphoadenylyl sulfate <=> Adenylyl sulfate. 3'-Phosphoadenylyl sulfate + H2O <=> Adenylyl sulfate + Orthophosphate (R00508, EC 3.1.3.7). Catalysed by 3'(2'), 5'-bisphosphate nucleotidase: cysQ (MTCTRI2_2166); bifunctional oligoribonuclease and PAP phosphatase NrnA: MTCTRI2_2894.
O-Succinyl-L-homoserine + Hydrogen sulfide <=> L-Homocysteine + Succinate (R01288, EC 2.5.1.48, 2.5.1.-). Catalysed by cystathionine gamma-synthase: metB (MTCTRI2_1107); O-succinylhomoserine sulfhydrylase: metZ (MTCTRI2_0394).
Hydrogen sulfide <=> Polysulfide. n Hydrogen sulfide + n Quinone <=> Polysulfide + n Hydroquinone (R10152, EC 1.8.5.4). Catalysed by sulfide:quinone oxidoreductase: MTCTRI2_0338.
Methanethiol <=> Dimethyl sulfide. S-Adenosyl-L-methionine + Methanethiol <=> S-Adenosyl-L-homocysteine + Dimethyl sulfide (R11546, EC 2.1.1.334). Catalysed by methanethiol S-methyltransferase: MTCTRI2_3305.
Thiosulfate <=> Sulfite. Thiosulfate + Cyanide ion <=> Sulfite + Thiocyanate (R01931, EC 2.8.1.1). Catalysed by thiosulfate/3-mercaptopyruvate sulfurtransferase: cysA2 (MTCTRI2_0832), sseB (MTCTRI2_2326), cysA3 (MTCTRI2_3181), sseA (MTCTRI2_3350).
D-Glucose 1-phosphate <=> UDP-glucose. UTP + D-Glucose 1-phosphate <=> Diphosphate + UDP-glucose (R00289, EC 2.7.7.9). Catalysed by UTP--glucose-1-phosphate uridylyltransferase: galU (MTCTRI2_1017).
UDP-glucose <=> UDP-glucuronate. UDP-glucose + H2O + 2 NAD+ <=> UDP-glucuronate + 2 NADH + 2 H+ (R00286, EC 1.1.1.22). Catalysed by UDPglucose 6-dehydrogenase: udgA (MTCTRI2_0329).
O-Phospho-L-serine <=> L-Serine. O-Phospho-L-serine + H2O <=> L-Serine + Orthophosphate (R00582, EC 3.1.3.3). Catalysed by phosphoserine phosphatase: serB2 (MTCTRI2_3105).
Ethanol <=> Acetaldehyde. Ethanol + NADP+ <=> Acetaldehyde + NADPH + H+ (R00746, EC 1.1.1.2). Catalysed by alcohol dehydrogenase (NADP+): adhC (MTCTRI2_3108).
Ethanol <=> Acetaldehyde. Ethanol + NAD+ <=> Acetaldehyde + NADH + H+ (R00754, EC 1.1.1.1). Catalysed by alcohol dehydrogenase: adh (MTCTRI2_1573); S-(hydroxymethyl)glutathione dehydrogenase / alcohol dehydrogenase: adhB; alcohol dehydrogenase, propanol-preferring: adhA (MTCTRI2_1894).
D-Fructose 1-phosphate <=> Glycerone phosphate. D-Fructose 1-phosphate <=> Glycerone phosphate + D-Glyceraldehyde (R02568, EC 4.1.2.13). Catalysed by fructose-bisphosphate aldolase, class II: fba.
beta-D-Glucose <=> beta-D-Glucose 6-phosphate. ATP + beta-D-Glucose <=> ADP + beta-D-Glucose 6-phosphate (R01600, EC 2.7.1.2). Catalysed by glucokinase: MTCTRI2_0666.
beta-D-Glucose <=> beta-D-Glucose 6-phosphate. Polyphosphate + beta-D-Glucose <=> Polyphosphate + beta-D-Glucose 6-phosphate (R02187, EC 2.7.1.63). Catalysed by polyphosphate glucokinase: ppgK (MTCTRI2_2754).
alpha-D-Glucose <=> alpha-D-Glucose 6-phosphate. ATP + alpha-D-Glucose <=> ADP + alpha-D-Glucose 6-phosphate (R01786, EC 2.7.1.2). Catalysed by glucokinase: MTCTRI2_0666.
alpha-D-Glucose <=> alpha-D-Glucose 6-phosphate. Polyphosphate + alpha-D-Glucose <=> Polyphosphate + alpha-D-Glucose 6-phosphate (R02189, EC 2.7.1.63). Catalysed by polyphosphate glucokinase: ppgK.
D-Glucose 1-phosphate <=> alpha-D-Glucose 6-phosphate (R00959, EC 5.4.2.2). Catalysed by phosphoglucomutase: pgmA (MTCTRI2_3132).
Butanal <=> Butanoyl-CoA. Butanal + CoA + NAD+ <=> Butanoyl-CoA + NADH + H+ (R01172, EC 1.2.1.10). Catalysed by acetaldehyde dehydrogenase: MTCTRI2_3599.
Benzoyl phosphate <=> Benzoate. Benzoyl phosphate + H2O <=> Benzoate + Orthophosphate (R01421, EC 3.6.1.7). Catalysed by acylphosphatase: acyP (MTCTRI2_2979).
Cholesterol <=> Cholest-4-en-3-one. Cholesterol + Oxygen <=> Cholest-4-en-3-one + Hydrogen peroxide (R01459, EC 1.1.3.6). Catalysed by cholesterol oxidase: choD (MTCTRI2_3481).
Cholest-4-en-3-one <=> Delta4-Dafachronic acid. Cholest-4-en-3-one + 6 Reduced ferredoxin + 6 H+ + 3 Oxygen <=> Delta4-Dafachronic acid + 6 Oxidized ferredoxin + 4 H2O (R11357, EC 1.14.15.29). Catalysed by cholest-4-en-3-one 26-monooxygenase: cyp125 (MTCTRI2_3609).
Delta4-Dafachronic acid <=> (25S)-3-Oxocholest-4-en-26-oyl-CoA. ATP + Delta4-Dafachronic acid + CoA <=> AMP + Diphosphate + (25S)-3-Oxocholest-4-en-26-oyl-CoA (R10770, EC 6.2.1.42). Catalysed by 3-oxocholest-4-en-26-oate---CoA ligase: fadD19 (MTCTRI2_3579).
(25S)-3-Oxocholest-4-en-26-oyl-CoA <=> 3-Oxocholest-4,24-dien-26-oyl-CoA. (25S)-3-Oxocholest-4-en-26-oyl-CoA + Acceptor <=> 3-Oxocholest-4,24-dien-26-oyl-CoA + Reduced acceptor (R13463, EC 1.3.99.-). Catalysed by 3-oxocholest-4-en-26-oyl-CoA dehydrogenase alpha subunit: fadE26 (MTCTRI2_3570); 3-oxocholest-4-en-26-oyl-CoA dehydrogenase beta subunit: fadE27 (MTCTRI2_3571).
Cholest-4-en-3-one <=> (25R)-3-Oxocholest-4-en-26-oate. Cholest-4-en-3-one + 6 Reduced [2Fe-2S] ferredoxin + 3 Oxygen <=> (25R)-3-Oxocholest-4-en-26-oate + 6 Oxidized [2Fe-2S] ferredoxin + 4 H2O (R11361, EC 1.14.15.28). Catalysed by cholest-4-en-3-one 26-monooxygenase: cyp142 (MTCTRI2_3582).
(25R)-3-Oxocholest-4-en-26-oate <=> (25R)-3-Oxocholest-4-en-26-oyl-CoA. (25R)-3-Oxocholest-4-en-26-oate + ATP + CoA <=> (25R)-3-Oxocholest-4-en-26-oyl-CoA + AMP + Diphosphate (R13461, EC 6.2.1.42). Catalysed by 3-oxocholest-4-en-26-oate---CoA ligase: fadD19.
Pyridoxamine <=> Pyridoxal. Pyridoxamine + H2O + Oxygen <=> Pyridoxal + Ammonia + Hydrogen peroxide (R01710, EC 1.4.3.5). Catalysed by pyridoxamine 5'-phosphate oxidase: pdxH (MTCTRI2_2656).
Pyridoxine <=> Pyridoxal. Pyridoxine + Oxygen <=> Pyridoxal + Hydrogen peroxide (R01711, EC 1.4.3.5). Catalysed by pyridoxamine 5'-phosphate oxidase: pdxH.
L-Homoserine <=> O-Phospho-L-homoserine. ATP + L-Homoserine <=> ADP + O-Phospho-L-homoserine (R01771, EC 2.7.1.39). Catalysed by homoserine kinase: thrB (MTCTRI2_1329).
O-Phospho-L-homoserine <=> L-Threonine. O-Phospho-L-homoserine + H2O <=> L-Threonine + Orthophosphate (R01466, EC 4.2.3.1). Catalysed by threonine synthase: thrC (MTCTRI2_1328).
L-Homoserine <=> L-Aspartate 4-semialdehyde. L-Homoserine + NAD+ <=> L-Aspartate 4-semialdehyde + NADH + H+ (R01773, EC 1.1.1.3). Catalysed by homoserine dehydrogenase: thrA (MTCTRI2_1327).
L-Homoserine <=> L-Aspartate 4-semialdehyde. L-Homoserine + NADP+ <=> L-Aspartate 4-semialdehyde + NADPH + H+ (R01775, EC 1.1.1.3). Catalysed by homoserine dehydrogenase: thrA.
L-Homoserine <=> O-Succinyl-L-homoserine. Succinyl-CoA + L-Homoserine <=> CoA + O-Succinyl-L-homoserine (R01777, EC 2.3.1.46). Catalysed by homoserine O-acetyltransferase/O-succinyltransferase: metX (MTCTRI2_3414).
Androstenedione <=> Androsta-1,4-diene-3,17-dione. Androstenedione + Acceptor <=> Androsta-1,4-diene-3,17-dione + Reduced acceptor (R09884, EC 1.3.99.4). Catalysed by 3-oxosteroid 1-dehydrogenase: MTCTRI2_3601.
Androsta-1,4-diene-3,17-dione <=> 9alpha-Hydroxyandrosta-1,4-diene-3,17-dione. Androsta-1,4-diene-3,17-dione + 2 Reduced ferredoxin + 2 H+ + Oxygen <=> 9alpha-Hydroxyandrosta-1,4-diene-3,17-dione + 2 Oxidized ferredoxin + H2O (R09860, EC 1.14.15.30). Catalysed by 3-ketosteroid 9alpha-monooxygenase subunit A: MTCTRI2_3590; 3-ketosteroid 9alpha-monooxygenase subunit B: hmp (MTCTRI2_3636).
3-Hydroxy-9,10-secoandrosta-1,3,5(10)-triene-9,17-dione <=> 3,4-Dihydroxy-9,10-secoandrosta-1,3,5(10)-triene-9,17-dione. 3-Hydroxy-9,10-secoandrosta-1,3,5(10)-triene-9,17-dione + Reduced FMN + Oxygen <=> 3,4-Dihydroxy-9,10-secoandrosta-1,3,5(10)-triene-9,17-dione + FMN + H2O (R09819, EC 1.14.14.12). Catalysed by 3-hydroxy-9,10-secoandrosta-1,3,5(10)-triene-9,17-dione monooxygenase: MTCTRI2_3635.
3,4-Dihydroxy-9,10-secoandrosta-1,3,5(10)-triene-9,17-dione <=> 3-Hydroxy-5,9,17-trioxo-4,5:9,10-disecoandrosta-1(10),2-dien-4-oate. 3,4-Dihydroxy-9,10-secoandrosta-1,3,5(10)-triene-9,17-dione + Oxygen <=> 3-Hydroxy-5,9,17-trioxo-4,5:9,10-disecoandrosta-1(10),2-dien-4-oate (R04597, EC 1.13.11.25). Catalysed by 3,4-dihydroxy-9,10-secoandrosta-1,3,5(10)-triene-9,17-dione 4,5-dioxygenase: bphC (MTCTRI2_3633).
Links 3-Hydroxy-5,9,17-trioxo-4,5:9,10-disecoandrosta-1(10),2-dien-4-oate and 3-[(3aS,4S,7aS)-7a-Methyl-1,5-dioxo-octahydro-1H-inden-4-yl]propanoate. 3-Hydroxy-5,9,17-trioxo-4,5:9,10-disecoandrosta-1(10),2-dien-4-oate + H2O <=> 3-[(3aS,4S,7aS)-7a-Methyl-1,5-dioxo-octahydro-1H-inden-4-yl]propanoate + (2Z,4Z)-2-Hydroxyhexa-2,4-dienoate (R09883, EC 3.7.1.17). Catalysed by 4,5:9,10-diseco-3-hydroxy-5,9,17-trioxoandrosta-1(10),2-diene-4-oate hydrolase: bphD (MTCTRI2_3634).
3-[(3aS,4S,7aS)-7a-Methyl-1,5-dioxo-octahydro-1H-inden-4-yl]propanoate <=> 3-[(3aS,4S,7aS)-7a-Methyl-1,5-dioxo-octahydro-1H-inden-4-yl]propanoyl-CoA. ATP + 3-[(3aS,4S,7aS)-7a-Methyl-1,5-dioxo-octahydro-1H-inden-4-yl]propanoate + CoA <=> AMP + Diphosphate + 3-[(3aS,4S,7aS)-7a-Methyl-1,5-dioxo-octahydro-1H-inden-4-yl]propanoyl-CoA (R10769, EC 6.2.1.41). Catalysed by HIP---CoA ligase: fadD3 (MTCTRI2_3625).
N-Succinyl-LL-2,6-diaminoheptanedioate <=> LL-2,6-Diaminoheptanedioate. N-Succinyl-LL-2,6-diaminoheptanedioate + H2O <=> Succinate + LL-2,6-Diaminoheptanedioate (R02734, EC 3.5.1.18). Catalysed by succinyl-diaminopimelate desuccinylase: dapE (MTCTRI2_1233).
LL-2,6-Diaminoheptanedioate <=> meso-2,6-Diaminoheptanedioate (R02735, EC 5.1.1.7). Catalysed by diaminopimelate epimerase: dapF (MTCTRI2_2778).
meso-2,6-Diaminoheptanedioate <=> L-Lysine. meso-2,6-Diaminoheptanedioate <=> L-Lysine + CO2 (R00451, EC 4.1.1.20). Catalysed by diaminopimelate decarboxylase: lysA (MTCTRI2_1326).
L-Fuculose 1-phosphate <=> (S)-Lactaldehyde + Glycerone phosphate. L-Fuculose 1-phosphate <=> Glycerone phosphate + (S)-Lactaldehyde (R02262, EC 4.1.2.17). Catalysed by L-fuculose-phosphate aldolase: fucA (MTCTRI2_0743).
2-Carboxy-2,5-dihydro-5-oxofuran-2-acetate <=> 2-Oxo-2,3-dihydrofuran-5-acetate. 2-Carboxy-2,5-dihydro-5-oxofuran-2-acetate <=> 2-Oxo-2,3-dihydrofuran-5-acetate + CO2 (R03470, EC 4.1.1.44). Catalysed by 4-carboxymuconolactone decarboxylase: MTCTRI2_0790.
D-Allose 6-phosphate <=> D-Allulose 6-phosphate (R09030, EC 5.3.1.6). Catalysed by ribose 5-phosphate isomerase B: MTCTRI2_2512.
7-Methyl-3-oxo-6-octenoyl-CoA <=> 5-Methylhex-4-enoyl-CoA + Acetyl-CoA. 7-Methyl-3-oxo-6-octenoyl-CoA + CoA <=> 5-Methylhex-4-enoyl-CoA + Acetyl-CoA (R08091, EC 2.3.1.16). Catalysed by acetyl-CoA acyltransferase: fadA5, fadA6, ltp1.
(2E)-5-Methylhexa-2,4-dienoyl-CoA <=> 3-Hydroxy-5-methylhex-4-enoyl-CoA. (2E)-5-Methylhexa-2,4-dienoyl-CoA + H2O <=> 3-Hydroxy-5-methylhex-4-enoyl-CoA (R08093, EC 4.2.1.17). Catalysed by enoyl-CoA hydratase: echA8, echA12, echA14, echA17; 3-hydroxyacyl-CoA dehydrogenase / enoyl-CoA hydratase / 3-hydroxybutyryl-CoA epimerase: fadB.
3-Hydroxy-5-methylhex-4-enoyl-CoA <=> 5-Methyl-3-oxo-4-hexenoyl-CoA. 3-Hydroxy-5-methylhex-4-enoyl-CoA + NAD+ <=> 5-Methyl-3-oxo-4-hexenoyl-CoA + NADH + H+ (R08094, EC 1.1.1.35). Catalysed by 3-hydroxyacyl-CoA dehydrogenase / enoyl-CoA hydratase / 3-hydroxybutyryl-CoA epimerase: fadB.
5-Methyl-3-oxo-4-hexenoyl-CoA <=> 3-Methylcrotonyl-CoA. 5-Methyl-3-oxo-4-hexenoyl-CoA + CoA <=> 3-Methylcrotonyl-CoA + Acetyl-CoA (R08095, EC 2.3.1.16). Catalysed by acetyl-CoA acyltransferase: fadA5, fadA6, ltp1.
O-Phospho-L-serine <=> 3-Phosphonooxypyruvate. O-Phospho-L-serine + 2-Oxoglutarate <=> 3-Phosphonooxypyruvate + L-Glutamate (R04173, EC 2.6.1.52). Catalysed by phosphoserine aminotransferase: serC (MTCTRI2_0907).
2,3,4,5-Tetrahydrodipicolinate <=> (2S,4S)-4-Hydroxy-2,3,4,5-tetrahydrodipicolinate. 2,3,4,5-Tetrahydrodipicolinate + NAD+ + H2O <=> (2S,4S)-4-Hydroxy-2,3,4,5-tetrahydrodipicolinate + NADH + H+ (R04198, EC 1.17.1.8). Catalysed by 4-hydroxy-tetrahydrodipicolinate reductase: dapB (MTCTRI2_2826).
2,3,4,5-Tetrahydrodipicolinate <=> (2S,4S)-4-Hydroxy-2,3,4,5-tetrahydrodipicolinate. 2,3,4,5-Tetrahydrodipicolinate + NADP+ + H2O <=> (2S,4S)-4-Hydroxy-2,3,4,5-tetrahydrodipicolinate + NADPH + H+ (R04199, EC 1.17.1.8). Catalysed by 4-hydroxy-tetrahydrodipicolinate reductase: dapB.
Protoanemonin <=> cis-Acetylacrylate. Protoanemonin + H2O <=> cis-Acetylacrylate (R05510, EC 3.1.1.45). Catalysed by carboxymethylenebutenolidase: MTCTRI2_2092, MTCTRI2_2818.
2,3,4,5-Tetrahydrodipicolinate <=> N-Succinyl-2-L-amino-6-oxoheptanedioate. Succinyl-CoA + 2,3,4,5-Tetrahydrodipicolinate + H2O <=> CoA + N-Succinyl-2-L-amino-6-oxoheptanedioate (R04365, EC 2.3.1.117). Catalysed by 2,3,4,5-tetrahydropyridine-2,6-dicarboxylate N-succinyltransferase: MTCTRI2_1232.
N-Succinyl-LL-2,6-diaminoheptanedioate <=> N-Succinyl-2-L-amino-6-oxoheptanedioate. N-Succinyl-LL-2,6-diaminoheptanedioate + 2-Oxoglutarate <=> N-Succinyl-2-L-amino-6-oxoheptanedioate + L-Glutamate (R04475, EC 2.6.1.17). Catalysed by acetylornithine/N-succinyldiaminopimelate aminotransferase: argD (MTCTRI2_1684); N-succinyldiaminopimelate aminotransferase: MTCTRI2_0881.
cis-4-Carboxymethylenebut-2-en-4-olide <=> 2-Maleylacetate. cis-4-Carboxymethylenebut-2-en-4-olide + H2O <=> 2-Maleylacetate (R03893, EC 3.1.1.45). Catalysed by carboxymethylenebutenolidase: MTCTRI2_2092, MTCTRI2_2818.
1,2-Dichloroethane <=> 2-Chloroethanol. 1,2-Dichloroethane + H2O <=> 2-Chloroethanol + Hydrochloric acid (R05284, EC 3.8.1.5). Catalysed by haloalkane dehalogenase: MTCTRI2_1865, MTCTRI2_2331, dhaA (MTCTRI2_2627).
Chloroacetaldehyde <=> Chloroacetic acid. Chloroacetaldehyde + NAD+ + H2O <=> Chloroacetic acid + NADH + H+ (R05286, EC 1.2.1.3). Catalysed by aldehyde dehydrogenase (NAD+): MTCTRI2_0151, MTCTRI2_0227, aldA.
trans-1,3-Dichloropropene <=> trans-3-Chloro-2-propene-1-ol. trans-1,3-Dichloropropene + H2O <=> trans-3-Chloro-2-propene-1-ol + Hydrochloric acid (R05367, EC 3.8.1.5). Catalysed by haloalkane dehalogenase: MTCTRI2_1865, MTCTRI2_2331, dhaA.
trans-3-Chloro-2-propene-1-ol <=> trans-3-Chloroallyl aldehyde. trans-3-Chloro-2-propene-1-ol + NAD+ <=> trans-3-Chloroallyl aldehyde + NADH + H+ (R05233, EC 1.1.1.1). Catalysed by alcohol dehydrogenase: adh; S-(hydroxymethyl)glutathione dehydrogenase / alcohol dehydrogenase: adhB; alcohol dehydrogenase, propanol-preferring: adhA.
trans-3-Chloroallyl aldehyde <=> trans-3-Chloroacrylic acid. trans-3-Chloroallyl aldehyde + H2O <=> trans-3-Chloroacrylic acid + 2 H+ (R05237, EC 1.2.1.3). Catalysed by aldehyde dehydrogenase (NAD+): MTCTRI2_0151, MTCTRI2_0227, aldA.
cis-1,3-Dichloropropene <=> cis-3-Chloro-2-propene-1-ol. cis-1,3-Dichloropropene + H2O <=> cis-3-Chloro-2-propene-1-ol + Hydrochloric acid (R05368, EC 3.8.1.5). Catalysed by haloalkane dehalogenase: MTCTRI2_1865, MTCTRI2_2331, dhaA.
cis-3-Chloro-2-propene-1-ol <=> cis-3-Chloroallyl aldehyde. cis-3-Chloro-2-propene-1-ol + NAD+ <=> cis-3-Chloroallyl aldehyde + NADH + H+ (R05234, EC 1.1.1.1). Catalysed by alcohol dehydrogenase: adh; S-(hydroxymethyl)glutathione dehydrogenase / alcohol dehydrogenase: adhB; alcohol dehydrogenase, propanol-preferring: adhA.
cis-3-Chloroallyl aldehyde <=> cis-3-Chloroacrylic acid. cis-3-Chloroallyl aldehyde + H2O <=> cis-3-Chloroacrylic acid + 2 H+ (R05238, EC 1.2.1.3). Catalysed by aldehyde dehydrogenase (NAD+): MTCTRI2_0151, MTCTRI2_0227, aldA.
1,3,4,6-Tetrachloro-1,4-cyclohexadiene <=> 2,4,5-Trichloro-2,5-cyclohexadiene-1-ol. 1,3,4,6-Tetrachloro-1,4-cyclohexadiene + H2O <=> 2,4,5-Trichloro-2,5-cyclohexadiene-1-ol + Hydrochloric acid (R05369, EC 3.8.1.5). Catalysed by haloalkane dehalogenase: MTCTRI2_1865, MTCTRI2_2331, dhaA.
2,4,5-Trichloro-2,5-cyclohexadiene-1-ol <=> 2,5-Dichloro-2,5-cyclohexadiene-1,4-diol. 2,4,5-Trichloro-2,5-cyclohexadiene-1-ol + H2O <=> 2,5-Dichloro-2,5-cyclohexadiene-1,4-diol + Hydrochloric acid (R05370, EC 3.8.1.5). Catalysed by haloalkane dehalogenase: MTCTRI2_1865, MTCTRI2_2331, dhaA.
Hydroxylaminobenzene <=> 2-Aminophenol. 2-Aminophenol <=> Hydroxylaminobenzene (R05383, EC 5.4.4.1). Catalysed by (hydroxyamino)benzene mutase: hab (MTCTRI2_3142).
Benzoylacetyl-CoA <=> Benzoyl-CoA. Benzoylacetyl-CoA + CoA <=> Benzoyl-CoA + Acetyl-CoA (R05506, EC 2.3.1.16). Catalysed by acetyl-CoA acyltransferase: fadA5, fadA6, ltp1.
Phenylpropanoate <=> cis-3-(Carboxy-ethyl)-3,5-cyclo-hexadiene-1,2-diol. Phenylpropanoate + Oxygen + NADH + H+ <=> cis-3-(Carboxy-ethyl)-3,5-cyclo-hexadiene-1,2-diol + NAD+ (R06782, EC 1.14.12.19). Catalysed by 3-phenylpropionate/trans-cinnamate dioxygenase ferredoxin reductase component: MTCTRI2_1901.
cis-2-Chloro-4-carboxymethylenebut-2-en-1,4-olide <=> 2-Chloromaleylacetate. cis-2-Chloro-4-carboxymethylenebut-2-en-1,4-olide + H2O <=> 2-Chloromaleylacetate (R05511, EC 3.1.1.45). Catalysed by carboxymethylenebutenolidase: MTCTRI2_2092, MTCTRI2_2818.
trans-4-Carboxymethylenebut-2-en-4-olide <=> 2-Maleylacetate. trans-4-Carboxymethylenebut-2-en-4-olide + H2O <=> 2-Maleylacetate (R06838, EC 3.1.1.45). Catalysed by carboxymethylenebutenolidase: MTCTRI2_2092, MTCTRI2_2818.
(R)-Limonene <=> Limonene-1,2-epoxide. (R)-Limonene + NADH + Oxygen + H+ <=> Limonene-1,2-epoxide + NAD+ + H2O (R06398, EC 1.14.13.107). Catalysed by limonene 1,2-monooxygenase: MTCTRI2_3683.
Limonene-1,2-epoxide <=> Limonene-1,2-diol. Limonene-1,2-epoxide + H2O <=> Limonene-1,2-diol (R05784, EC 3.3.2.8). Catalysed by limonene-1,2-epoxide hydrolase: MTCTRI2_2793.
2,5-Dichloro-carboxymethylenebut-2-en-4-olide <=> 2,5-Dichloro-4-oxohex-2-enedioate. 2,5-Dichloro-carboxymethylenebut-2-en-4-olide + H2O <=> 2,5-Dichloro-4-oxohex-2-enedioate (R06835, EC 3.1.1.45). Catalysed by carboxymethylenebutenolidase: MTCTRI2_2092, MTCTRI2_2818.
1-Hydroxymethylnaphthalene <=> 1-Naphthaldehyde. 1-Hydroxymethylnaphthalene + NAD+ <=> 1-Naphthaldehyde + NADH + H+ (R06917, EC 1.1.1.1). Catalysed by alcohol dehydrogenase: adh; S-(hydroxymethyl)glutathione dehydrogenase / alcohol dehydrogenase: adhB; alcohol dehydrogenase, propanol-preferring: adhA.
(2-Naphthyl)methanol <=> 2-Naphthaldehyde. (2-Naphthyl)methanol + NAD+ <=> 2-Naphthaldehyde + NADH + H+ (R06927, EC 1.1.1.1). Catalysed by alcohol dehydrogenase: adh; S-(hydroxymethyl)glutathione dehydrogenase / alcohol dehydrogenase: adhB; alcohol dehydrogenase, propanol-preferring: adhA.
2-Phenylacetamide <=> Phenylacetic acid. 2-Phenylacetamide + H2O <=> Phenylacetic acid + Ammonia (R02540, EC 3.5.1.4). Catalysed by amidase: amiB2, amiA2, amiC, MTCTRI2_3238, amiD.
beta-1,2,3,4,5,6-Hexachlorocyclohexane <=> beta-2,3,4,5,6-Pentachlorocyclohexanol. beta-1,2,3,4,5,6-Hexachlorocyclohexane + H2O <=> beta-2,3,4,5,6-Pentachlorocyclohexanol + Hydrochloric acid (R07669, EC 3.8.1.5). Catalysed by haloalkane dehalogenase: MTCTRI2_1865, MTCTRI2_2331, dhaA.
beta-2,3,4,5,6-Pentachlorocyclohexanol <=> beta-2,3,5,6-Tetrachloro-1,4-cyclohexanediol. beta-2,3,4,5,6-Pentachlorocyclohexanol + H2O <=> beta-2,3,5,6-Tetrachloro-1,4-cyclohexanediol + Hydrochloric acid (R07670, EC 3.8.1.5). Catalysed by haloalkane dehalogenase: MTCTRI2_1865, MTCTRI2_2331, dhaA.
Thiobenzamide <=> Thiobenzamide S-oxide. Thiobenzamide + Oxygen + NADPH + H+ <=> Thiobenzamide S-oxide + NADP+ + H2O (R07836, EC 1.14.13.-). Catalysed by monooxygenase: MTCTRI2_3147, ethA (MTCTRI2_3933).
Thiobenzamide S-oxide <=> Thiobenzamide S,S-dioxide. Thiobenzamide S-oxide + NADPH + H+ + Oxygen <=> Thiobenzamide S,S-dioxide + NADP+ + H2O (R07837, EC 1.14.13.-). Catalysed by monooxygenase: MTCTRI2_3147, ethA.
Benzamide <=> Benzoate. Benzamide + H2O <=> Benzoate + Ammonia (R05590, EC 3.5.1.4). Catalysed by amidase: amiB2, amiA2, amiC, MTCTRI2_3238, amiD.
2,4-Diamino-6-nitrotoluene <=> 4-Acetamido-2-amino-6-nitrotoluene. 2,4-Diamino-6-nitrotoluene + Acetyl-CoA <=> 4-Acetamido-2-amino-6-nitrotoluene + CoA (R08036, EC 2.3.1.5). Catalysed by arylamine N-acetyltransferase: nat (MTCTRI2_3630).
Links (R)-(+)-Citronellal and Citronellate. (R)-(+)-Citronellal + NAD+ + H2O <=> Citronellate + NADH + H+ (R08087, EC 1.2.1.-). Catalysed by citronellol/citronellal dehydrogenase: MTCTRI2_3289.
Links (S)-(-)-Citronellal and Citronellate. (S)-(-)-Citronellal + NAD+ + H2O <=> Citronellate + NADH + H+ (R08096, EC 1.2.1.-). Catalysed by citronellol/citronellal dehydrogenase: MTCTRI2_3289.
5-Fluoromuconolactone <=> 2-Maleylacetate. 5-Fluoromuconolactone + H2O <=> 2-Maleylacetate + Hydrofluoric acid (R08120, EC 3.1.1.45). Catalysed by carboxymethylenebutenolidase: MTCTRI2_2092, MTCTRI2_2818.
4-Fluoromuconolactone <=> 2-Maleylacetate. 4-Fluoromuconolactone + H2O <=> 2-Maleylacetate + Hydrofluoric acid (R08121, EC 3.1.1.45). Catalysed by carboxymethylenebutenolidase: MTCTRI2_2092, MTCTRI2_2818.
2,3,5-Trichlorodienelactone <=> 2,3,5-Trichloromaleylacetate. 2,3,5-Trichlorodienelactone + H2O <=> 2,3,5-Trichloromaleylacetate (R09136, EC 3.1.1.45). Catalysed by carboxymethylenebutenolidase: MTCTRI2_2092, MTCTRI2_2818.
3-Chloro-2-methyldienelactone <=> 3-Chloro-2-methylmaleylacetate. 3-Chloro-2-methyldienelactone + H2O <=> 3-Chloro-2-methylmaleylacetate (R09220, EC 3.1.1.45). Catalysed by carboxymethylenebutenolidase: MTCTRI2_2092, MTCTRI2_2818.
2-Chloro-5-methyl-cis-dienelactone <=> 2-Chloro-5-methylmaleylacetate. 2-Chloro-5-methyl-cis-dienelactone + H2O <=> 2-Chloro-5-methylmaleylacetate (R09222, EC 3.1.1.45). Catalysed by carboxymethylenebutenolidase: MTCTRI2_2092, MTCTRI2_2818.
(S)-Limonene <=> (4S)-Limonene-1,2-epoxide. (S)-Limonene + NADH + H+ + Oxygen <=> (4S)-Limonene-1,2-epoxide + NAD+ + H2O (R09385, EC 1.14.13.107). Catalysed by limonene 1,2-monooxygenase: MTCTRI2_3683.
(4S)-Limonene-1,2-epoxide <=> (1R,2R,4S)-Limonene-1,2-diol. (4S)-Limonene-1,2-epoxide + H2O <=> (1R,2R,4S)-Limonene-1,2-diol (R09387, EC 3.3.2.8). Catalysed by limonene-1,2-epoxide hydrolase: MTCTRI2_2793.
(S)-Limonene <=> (4S)-Limonene-1,2-epoxide. (S)-Limonene + NADPH + Oxygen + H+ <=> (4S)-Limonene-1,2-epoxide + NADP+ + H2O (R09389, EC 1.14.13.107). Catalysed by limonene 1,2-monooxygenase: MTCTRI2_3683.
(R)-Limonene <=> Limonene-1,2-epoxide. (R)-Limonene + NADPH + Oxygen + H+ <=> Limonene-1,2-epoxide + NADP+ + H2O (R09393, EC 1.14.13.107). Catalysed by limonene 1,2-monooxygenase: MTCTRI2_3683.
Cholesterol <=> Cholest-4-en-3-one. Cholesterol + NAD+ <=> Cholest-4-en-3-one + NADH + H+ (R09920, EC 1.1.1.145, 5.3.3.1). Catalysed by 3beta-hydroxy-Delta5-steroid dehydrogenase / steroid Delta-isomerase: MTCTRI2_1136.
5alpha-Androstane-3,17-dione <=> Androstenedione. 5alpha-Androstane-3,17-dione + Acceptor <=> Androstenedione + Reduced acceptor (R01834, EC 1.3.99.5). Catalysed by 3-oxo-5alpha-steroid 4-dehydrogenase: MTCTRI2_1849.
5-Androstene-3,17-dione <=> Androstenedione (R09955, EC 5.3.3.1). Catalysed by steroid Delta-isomerase: MTCTRI2_0779.
Links beta-Citronellol and (R)-(+)-Citronellal. beta-Citronellol + NAD+ <=> (R)-(+)-Citronellal + NADH + H+ (R10125, EC 1.1.1.-). Catalysed by citronellol/citronellal dehydrogenase: MTCTRI2_3289.
Links (-)-Citronellol and (S)-(-)-Citronellal. (-)-Citronellol + NAD+ <=> (S)-(-)-Citronellal + NADH + H+ (R10126, EC 1.1.1.-). Catalysed by citronellol/citronellal dehydrogenase: MTCTRI2_3289.
3,24-Dioxocholest-4-en-26-oyl-CoA <=> 3-Oxochol-4-en-24-oyl-CoA. 3,24-Dioxocholest-4-en-26-oyl-CoA + CoA <=> 3-Oxochol-4-en-24-oyl-CoA + Propanoyl-CoA (R13467, EC 2.3.1.16). Catalysed by acetyl-CoA acyltransferase: fadA5, fadA6, ltp1.
3-Oxochol-4-en-24-oyl-CoA <=> 3-Oxochol-4,22-dien-24-oyl-CoA. 3-Oxochol-4-en-24-oyl-CoA + Acceptor <=> 3-Oxochol-4,22-dien-24-oyl-CoA + Reduced acceptor (R13468, EC 1.3.99.-). Catalysed by 3-oxochol-4-en-24-oyl-CoA dehydrogenase: fadE34 (MTCTRI2_3638).
3,22-Dioxochol-4-en-24-oyl-CoA <=> 3-Oxopregnene-20-carboxyl-CoA. 3,22-Dioxochol-4-en-24-oyl-CoA + CoA <=> 3-Oxopregnene-20-carboxyl-CoA + Acetyl-CoA (R13471, EC 2.3.1.16). Catalysed by acetyl-CoA acyltransferase: fadA5, fadA6, ltp1.
3-Oxo-4,17-pregnadiene-20-carboxyl-CoA <=> 17-Hydroxy-3-oxo-4-pregnene-20-carboxyl-CoA. 3-Oxo-4,17-pregnadiene-20-carboxyl-CoA + H2O <=> 17-Hydroxy-3-oxo-4-pregnene-20-carboxyl-CoA (R13473, EC 4.2.1.-). Catalysed by 3-oxo-4,17-pregnadiene-20-carboxyl-CoA hydratase alpha subunit: MTCTRI2_3606; 3-oxo-4,17-pregnadiene-20-carboxyl-CoA hydratase beta subunit: MTCTRI2_3605.
17-Hydroxy-3-oxo-4-pregnene-20-carboxyl-CoA <=> Androstenedione. 17-Hydroxy-3-oxo-4-pregnene-20-carboxyl-CoA <=> Androstenedione + Propanoyl-CoA (R13474, EC 4.1.3.-). Catalysed by 17-hydroxy-3-oxo-4-pregnene-20-carboxyl-CoA lyase: ltp2 (MTCTRI2_3604).
3-[(3aS,4S,5R,7aS)-5-Hydroxy-7a-methyl-1-oxooctahydro-1H-inden-4-yl]-3-oxopropanoyl-CoA <=> (3aS,4S,5R,7aS)-5-Hydroxy-7a-methyl-1-oxooctahydro-1H-indene-4-carboxyl-CoA + Acetyl-CoA. 3-[(3aS,4S,5R,7aS)-5-Hydroxy-7a-methyl-1-oxooctahydro-1H-inden-4-yl]-3-oxopropanoyl-CoA + CoA <=> (3aS,4S,5R,7aS)-5-Hydroxy-7a-methyl-1-oxooctahydro-1H-indene-4-carboxyl-CoA + Acetyl-CoA (R13479, EC 2.3.1.16). Catalysed by acetyl-CoA acyltransferase: fadA5, fadA6, ltp1.
9-Carboxy-6-methyl-3,7-dioxononanoyl-CoA <=> 7-Carboxy-4-methyl-5-oxoheptanoyl-CoA. 9-Carboxy-6-methyl-3,7-dioxononanoyl-CoA + CoA <=> 7-Carboxy-4-methyl-5-oxoheptanoyl-CoA + Acetyl-CoA (R13483, EC 2.3.1.16). Catalysed by acetyl-CoA acyltransferase: fadA5, fadA6, ltp1.

Other genes on the map:
far (MTCTRI2_0878): alpha-methylacyl-CoA racemase [K01796; EC 5.1.99.4]
mcr (MTCTRI2_1175): alpha-methylacyl-CoA racemase [K01796; EC 5.1.99.4]
fadE28 (MTCTRI2_3608): acyl-CoA dehydrogenase FADE28 [K22821; EC 1.3.99.-]
fadE29 (MTCTRI2_3607): acyl-CoA dehydrogenase FADE29 [K22822; EC 1.3.99.-]
fadE33 (MTCTRI2_3628): 5OH-HIP-CoA dehydrogenase [K28221; EC 1.3.99.-]
echA20 (MTCTRI2_3614): HIEC-CoA hydrolase [K28227; EC 4.1.-.-]
fadE31 (MTCTRI2_3626): acyl-CoA dehydrogenase [K28230; EC 1.3.99.-]
echA13 (MTCTRI2_1968): enoyl-CoA hydratase [K28232; EC 4.2.1.-]

This pathway is Microbial metabolism in diverse environments - Mycobacterium tuberculosis CTRI-2.
KEGG pathway mto01120

Modules complete in this genome:
Pentose phosphate pathway (Pentose phosphate cycle) (M00004)
Pentose phosphate pathway, oxidative phase, glucose-6P => ribulose-5P (M00006)
Pentose phosphate pathway, non-oxidative phase, fructose-6P => ribose-5P (M00007)
Assimilatory sulfate reduction, sulfate => H2S (M00176)
Dissimilatory nitrate reduction, nitrate => ammonia (M00530)
Phosphate acetyltransferase-acetate kinase pathway, acetyl-CoA => acetate (M00579)
Methylcitrate cycle (M00982)
